Lactobacillus reuteri strain 609e (Tjmoutinho/Lactobacillus): Primary bile acid biosynthesis
Organism: Limosilactobacillus reuteri
8 reactions and 4 genes.
The model file names no subsystems; reactions are grouped by the subsystem or pathway that their identifiers have in BiGG, VMH, KEGG or MetaCyc, so a group may be only a fragment of its pathway.

- H2O + Taurochenodeoxycholate ⇌ Taurine + Chenodiol in the cytosol. chenodeoxycholoyltaurine amidohydrolase (EC 3.5.1.24, 3.5.1.74), encoded by 1598_._318_._peg_._1560 or 1598_._318_._peg_._179.
- H2O + Taurocholate ⇌ Taurine + Cholate in the cytosol. Taurocholate amidohydrolase (EC 3.5.1.24), encoded by 1598_._318_._peg_._1560 or 1598_._318_._peg_._179.
- H2O + Glycocholate ⇌ Glycine + Cholate in the cytosol. Glycocholate amidohydrolase (EC 3.5.1.24), encoded by 1598_._318_._peg_._1560 or 1598_._318_._peg_._179.
- H2O + Glycochenodeoxycholate ⇌ Glycine + Chenodiol in the cytosol. Glycochenodeoxycholate amidohydrolase (EC 3.5.1.24), encoded by 1598_._318_._peg_._1560 or 1598_._318_._peg_._179.
- Propionyl-CoA + Choloyl-CoA ⇌ CoA + 3alpha,7alpha,12alpha-Trihydroxy-5beta-24-oxocholestanoyl-CoA in the cytosol. 3alpha,7alpha,12alpha-trihydroxy-5beta-cholanoyl-CoA:propanoyl-CoA C-acyltransferase (EC 2.3.1.176), encoded by 1598_._318_._peg_._396.
- NAD + 3alpha,7alpha,12alpha,24-Tetrahydroxy-5beta-cholestanoyl-CoA ⇌ NADH + H+ + 3alpha,7alpha,12alpha-Trihydroxy-5beta-24-oxocholestanoyl-CoA in the cytosol. 3alpha,7alpha,12alpha,24-tetrahydroxy-5beta-cholestanoyl-CoA:NAD+ oxidoreductase (EC 1.1.1.35), encoded by 1598_._318_._peg_._133.
- NAD + 3alpha,7alpha,24-Trihydroxy-5beta-cholestanoyl-CoA ⇌ NADH + H+ + 3alpha,7alpha-Dihydroxy-5beta-24-oxocholestanoyl-CoA in the cytosol. 3alpha,7alpha,24-trihydroxy-5beta-cholestanoyl-CoA:NAD+ oxidoreductase (EC 1.1.1.35), encoded by 1598_._318_._peg_._133.
- Propionyl-CoA + Chenodeoxycholoyl-CoA ⇌ CoA + 3alpha,7alpha-Dihydroxy-5beta-24-oxocholestanoyl-CoA in the cytosol. Propanoyl-CoA:acetyl-CoA C-acyltransferase (EC 2.3.1.176), encoded by 1598_._318_._peg_._396.